Cardiolipin Biosynthesis CL(i-13:0/i-12:0/i-14:0/i-16:0) (SMP0057038, PW057959)

Organism: Homo sapiens
Category: Disease

Reactions:
1. NADH + Dihydroxyacetone phosphate + Hydrogen Ion => NAD + Glycerol 3-phosphate; catalysed by Glycerol-3-phosphate dehydrogenase [NAD(+)], cytoplasmic (GPD1)
2. Isotridecanoyl-CoA + Glycerol 3-phosphate => Coenzyme A + LPA(i-13:0/0:0); catalysed by Glycerol-3-phosphate acyltransferase 1, mitochondrial (GPAM)
3. LPA(i-13:0/0:0) + Isododecanoyl-CoA => Coenzyme A + PA(i-13:0/i-12:0); catalysed by 1-acyl-sn-glycerol-3-phosphate acyltransferase epsilon (AGPAT5)
4. Cytidine triphosphate + PA(i-13:0/i-12:0) => CDP-DG(i-13:0/i-12:0) + Pyrophosphate; catalysed by Phosphatidate cytidylyltransferase 2 (CDS2); EC 2.7.7.41
5. CDP-DG(i-13:0/i-12:0) + Glycerol 3-phosphate => Cytidine monophosphate + PGP(i-13:0/i-12:0); catalysed by CDP-diacylglycerol--glycerol-3-phosphate 3-phosphatidyltransferase, mitochondrial (PGS1); EC 2.7.8.5
6. Water + PGP(i-13:0/i-12:0) => PG(i-13:0/i-12:0) + Phosphate; catalysed by Phosphatidylglycerophosphatase and protein-tyrosine phosphatase 1 (PTPMT1)
7. CDP-DG(i-14:0/i-16:0) + PG(i-13:0/i-12:0) => Cytidine monophosphate + CL(i-13:0/i-12:0/i-14:0/i-16:0); catalysed by Cardiolipin synthase (CRLS1)

Linked pathways:
Glycolysis via Dihydroxyacetone phosphate

Proteins:
Phosphatidate cytidylyltransferase 2 (CDS2, O95674); Cardiolipin synthase (CRLS1, Q9UJA2); CDP-diacylglycerol--glycerol-3-phosphate 3-phosphatidyltransferase, mitochondrial (PGS1, Q32NB8); Glycerol-3-phosphate acyltransferase 1, mitochondrial (GPAM, Q9HCL2); Glycerol-3-phosphate dehydrogenase [NAD(+)], cytoplasmic (GPD1, P21695); Phosphatidylglycerophosphatase and protein-tyrosine phosphatase 1 (PTPMT1, Q8WUK0); 1-acyl-sn-glycerol-3-phosphate acyltransferase epsilon (AGPAT5, Q9NUQ2)

Metabolites:
CDP-DG(i-13:0/i-12:0); CDP-DG(i-14:0/i-16:0); CL(i-13:0/i-12:0/i-14:0/i-16:0); Coenzyme A; Cytidine monophosphate; Cytidine triphosphate; Dihydroxyacetone phosphate; Glycerol 3-phosphate; Hydrogen Ion; Isododecanoyl-CoA; Isotridecanoyl-CoA; LPA(i-13:0/0:0); NAD; NADH; PA(i-13:0/i-12:0); PG(i-13:0/i-12:0); PGP(i-13:0/i-12:0); Phosphate; Pyrophosphate; Water

Summary:
Cardiolipin (CL) is an important component of the inner mitochondrial membrane where it constitutes about 20% of the total lipid composition. It is essential for the optimal function of numerous enzymes that are involved in mitochondrial energy metabolism. (Wikipedia) Cardiolipin biosynthesis occurs mainly in the mitochondria, but there also exists an alternative synthesis route for CDP-diacylglycerol that takes place in the endoplasmic reticulum. This second route may supplement this pathway. All membrane-localized enzymes are coloured dark green in the image. First, dihydroxyacetone phosphate (or glycerone phosphate) from glycolysis is used by the cytosolic enzyme glycerol-3-phosphate dehydrogenase [NAD(+)] to synthesize sn-glycerol 3-phosphate. Second, the mitochondrial outer membrane enzyme glycerol-3-phosphate acyltransferase esterifies an acyl-group to the sn-1 position of sn-glycerol 3-phosphate to form 1-acyl-sn-glycerol 3-phosphate (lysophosphatidic acid or LPA). Third, the enzyme 1-acyl-sn-glycerol-3-phosphate acyltransferase converts LPA into phosphatidic acid (PA or 1,2-diacyl-sn-glycerol 3-phosphate) by esterifying an acyl-group to the sn-2 position of the glycerol backbone. PA is then transferred to the inner mitochondrial membrane to continue cardiolipin synthesis. Fourth, magnesium-dependent phosphatidate cytidylyltransferase catalyzes the conversion of PA into CDP-diacylglycerol. Fifth, CDP-diacylglycerol--glycerol-3-phosphate 3-phosphatidyltransferase synthesizes phosphatidylglycerophosphate (PGP). Sixth, phosphatidylglycerophosphatase and protein-tyrosine phosphatase dephosphorylates PGP to form phosphatidylglycerol (PG). Last, cardiolipin synthase catalyzes the synthesis of cardiolipin by transferring a phosphatidyl group from a second CDP-diacylglycerol to PG. It requires a divalent metal cation cofactor. Newly synthesized cardiolipins undergo remodeling, a process carried out by the enzyme tafazzin. A mutated tafazzin gene disrupts this post-synthetic remodeling and causes Barth syndrome (BTHS), an X-linked human disease (PMID: 16973164). BTHS patients seem to lack acyl specificity and consequently, many potential cardiolipin species can exist (PMID: 16226238).

References:
PMID 16678169, PMID 21173190, PMID 22409430, PMID 18238778, PMID 16460752, PMID 24549054, PMID 7772607, PMID 14702039, PMID 17974005